One subsystem of 28131.7 (emmamglass/PATHGENN), a genome-scale metabolic model of Prevotella intermedia: 15 reactions and 18 genes.
The model file names no subsystems; reactions are grouped by the subsystem or pathway that their identifiers have in BiGG, VMH, KEGG or MetaCyc, so a group may be only a fragment of its pathway.
Gene identifiers with a prefix, such as pit:PIN17_A0842, appear to be sequence matches in KEGG and can belong to other species.

1. L-Cystine L-Cysteine-Lyase (Deaminating), EC 4.4.1.1, 4.4.1.8
   L-Cystine + H2O ⇌ Thiocysteine + NH3 + Pyruvate  (cytosol)
   Genes: pit:PIN17_A0842

2. Beta-cystathionase, EC 4.4.1.8
   (2R)-2-azaniumyl-4-{[(2R)-2-azaniumyl-2-carboxylatoethyl]sulfanyl}butanoate + H2O → NH3 + Pyruvate + Homocysteine  (cytosol)
   Genes: pit:PIN17_A0842

3. 5-Methyltetrahydrofolate:L-homocysteine S-methyltransferase, EC 2.1.1.13
   Homocysteine + 5-Methyltetrahydrofolate ⇌ L-Methionine + Tetrahydrofolate  (cytosol)
   Genes: daa:AKL17_2636

4. 2-keto-4-methylthiobutyrate transamination, EC 2.6.1.5, 2.6.1.57
   4-methylthio 2-oxobutyrate + L-Glutamate ⇌ 2-Oxoglutarate + L-Methionine  (cytosol)
   Genes: mdv:C5Q96_00430

5. L-methionine:oxidized-thioredoxin S-oxidoreductase, EC 1.8.4.13, 1.8.4.14
   H2O + L-Methionine + trdox ⇌ L-Methionine S-oxide + trdrd  (cytosol)
   Genes: pit:PIN17_A0063

6. Methionine Adenosyltransferase, EC 2.5.1.6
   H2O + ATP + L-Methionine → Phosphate + PPi + S-Adenosyl-L-methionine + H+  (cytosol)
   Genes: pit:PIN17_A0652

7. DNA (cytosine-5-)-methyltransferase, EC 2.1.1.37
   S-Adenosyl-L-methionine + DNA cytosine ⇌ S-Adenosyl-homocysteine + DNA 5-methylcytosine + H+  (cytosol)
   Genes: azi:AzCIB_0130 or amij:EQM06_00700 or gle:CJD39_08640 or cfc:CFLV_04935 or echg:FY206_05140 or ank:AnaeK_3948

8. S-Adenosyl-L-homocysteine homocysteinylribohydrolase, EC 3.2.2.9
   H2O + S-Adenosyl-homocysteine ⇌ Adenine + S-Ribosylhomocysteine  (cytosol)
   Genes: pit:PIN17_A1912

9. 5'-methylthioadenosine nucleosidase, EC 3.2.2.16, 3.2.2.9
   5-Methylthioadenosine + H2O ⇌ 5-Methylthio-D-ribose + Adenine  (cytosol)
   Genes: pit:PIN17_A1912

10. S-(5-deoxy-D-ribos-5-yl)-L-homocysteine homocysteine-lyase[(4S)-4,5-dihydroxypentan-2,3-dione-forming], EC 4.4.1.21
   S-Ribosylhomocysteine → N-(3-Oxododecanoyl)homoserine lactone + Homocysteine  (cytosol)
   Genes: pit:PIN17_A1913

11. (R)-2-hydroxyacid:NAD+ oxidoreductase, EC 1.1.1.272, 1.1.1.337
   (2R)-3-Sulfolactate + NAD ⇌ 3-Sulfopyruvate + NADH + H+  (cytosol)
   Genes: pit:PIN17_A0937

12. Serine Acetyltransferase, EC 2.3.1.30
   Acetyl-CoA + L-Serine ⇌ CoA + O-Acetyl-L-serine  (cytosol)
   Genes: mpl:Mpal_1220

13. Cysteine Synthase, EC 2.5.1.47, 2.5.1.65
   H2S + O-Acetyl-L-serine → Acetate + L-Cysteine  (cytosol)
   Genes: pfla:Pflav_073950

14. L-Cysteine Hydrogen-Sulfide-Lyase (Deaminating; Pyruvate-Forming), EC 4.1.99.1, 4.4.1.1, 4.4.1.28
   L-Cysteine + H2O → H2S + NH3 + Pyruvate + H+  (cytosol)
   Genes: pit:PIN17_A0842 or mvu:Metvu_0638

15. L-Serine hydro-lyase (deaminating), EC 4.3.1.17
   L-Serine ⇌ Dehydroalanine + H2O  (cytosol)
   Genes: pit:PIN17_0351

Subsystem: Cysteine and methionine metabolism